One subsystem of B_fragilis_HM_709 (behzadk/ParaGEM), a genome-scale metabolic model of an organism or community that the file does not name: 8 reactions and 18 genes.
The model file names no subsystems; reactions are grouped by the subsystem or pathway that their identifiers have in BiGG, VMH, KEGG or MetaCyc, so a group may be only a fragment of its pathway.

reaction | equation | compartment | EC | gene rule | PMID
Alanyl aminopeptidase (cys-gly) | Cys-Gly + H2O → L-Cysteine + Glycine | cytosol | 3.4.13.18 | EIK36902_1 or EIK38611_1 or EIK38717_1 | -
Cysteine transaminase | 2-Oxoglutarate + L-Cysteine ⇌ L-Glutamate + Mercaptopyruvate | cytosol | 2.6.1.3 | EIK37328_1 | -
Sulfate adenyltransferase | ATP + GTP + H2O + Sulfate → Adenosine 5'-phosphosulfate + GDP + Phosphate + Diphosphate | cytosol | 2.7.7.4 | EIK37788_1 or (EIK39598_1 and EIK39599_1) | -
Adenylyl-sulfate kinase | Adenosine 5'-phosphosulfate + ATP → ADP + H+ + 3'-Phosphoadenylyl sulfate | cytosol | 2.7.1.25 | EIK36614_1 or EIK39600_1 | -
Phosphoadenylyl-sulfate reductase (thioredoxin) | 3'-Phosphoadenylyl sulfate + Reduced thioredoxin → 2 H+ + Adenosine 3',5'-bisphosphate + Sulfite + Oxidized thioredoxin | cytosol | 1.8.4.8 | EIK40030_1 or EIK40429_1 | -
3',5'-bisphosphate nucleotidase | H2O + Adenosine 3',5'-bisphosphate → AMP + Phosphate | cytosol | 3.1.3.7 | EIK38622_1 or EIK39602_1 | -
Serine O-acetyltransferase | Acetyl-CoA + L-Serine ⇌ O-Acetyl-L-serine + CoA | cytosol | 2.3.1.30 | EIK36629_1 or EIK39238_1 | -
Cysteine synthase | O-Acetyl-L-serine + Hydrogen sulfide → Acetate + L-Cysteine + H+ | cytosol | 2.5.1.65 | EIK36562_1 or EIK38079_1 or EIK39357_1 | -

Genes: EIK36614_1, EIK39600_1, EIK36902_1, EIK38611_1, EIK38717_1, EIK38622_1, EIK39602_1, EIK36562_1, EIK38079_1, EIK39357_1, EIK37328_1, EIK40030_1, EIK40429_1, EIK37788_1, EIK39598_1, EIK39599_1, EIK36629_1, EIK39238_1

Subsystem: Cysteine Metabolism